KBase model GCF_000953215.1: Cysteine and methionine metabolism
Organism: [Clostridium] cellulosi
14 reactions and 16 genes.
The model file names no subsystems; reactions are grouped by the subsystem or pathway that their identifiers have in BiGG, VMH, KEGG or MetaCyc, so a group may be only a fragment of its pathway.

- Acetyl-CoA + L-Serine -> CoA + O-Acetyl-L-serine in the cytosol. acetyl-CoA:L-serine O-acetyltransferase (EC 2.3.1.30), encoded by CCDG5_RS08240.
- H2S + O-Acetyl-L-serine -> Acetate + L-Cysteine in the cytosol. O3-acetyl-L-serine:hydrogen-sulfide 2-amino-2-carboxyethyltransferase (EC 2.5.1.47, 2.5.1.65), encoded by CCDG5_RS08310 and CCDG5_RS08190.
- H2O + L-Cysteine -> NH3 + Pyruvate + H+ + H2S in the cytosol. L-Cysteine hydrogen-sulfide-lyase (deaminating; pyruvate-forming) (EC 4.1.99.1, 4.4.1.1, 4.4.1.28), encoded by CCDG5_RS04140.
- H2S + O-Succinyl-L-homoserine -> Succinate + Homocysteine in the cytosol. O4-succinyl-L-homoserine:hydrogen sulfide S-(3-amino-3-carboxypropyl)transferase (EC 2.5.1.-, 2.5.1.48), encoded by CCDG5_RS04115 and CCDG5_RS03110 and CCDG5_RS04170.
- Homocysteine + 5-Methyltetrahydrofolate <-> L-Methionine + Tetrahydrofolate in the cytosol. 5-Methyltetrahydrofolate:L-homocysteine S-methyltransferase (EC 2.1.1.13), encoded by CCDG5_RS02455 and CCDG5_RS10000.
- H2O + ATP + L-Methionine -> Phosphate + PPi + S-Adenosyl-L-methionine + H+ in the cytosol. ATP:L-methionine S-adenosyltransferase (EC 2.5.1.6), encoded by CCDG5_RS01485.
- S-Adenosyl-L-methionine + H+ -> CO2 + S-Adenosylmethioninamine in the cytosol. S-adenosyl-L-methionine carboxy-lyase [(5-deoxy-5-adenosyl)(3-aminopropyl)methylsulfonium-forming] (EC 4.1.1.50), encoded by CCDG5_RS01495.
- Putrescine + S-Adenosylmethioninamine -> H+ + 5-Methylthioadenosine + Spermidine in the cytosol. S-Adenosylmethioninamine:putrescine 3-aminopropyltransferase (EC 2.5.1.16), encoded by CCDG5_RS06120 and CCDG5_RS01500.
- H2O + 5-Methylthioadenosine <-> Adenine + 5-Methylthio-D-ribose in the cytosol. Methylthioadenosine methylthioribohydrolase (EC 3.2.2.16, 3.2.2.9), encoded by CCDG5_RS05510 and CCDG5_RS07655.
- H2O + S-Adenosyl-homocysteine <-> Adenine + S-Ribosylhomocysteine in the cytosol. S-Adenosyl-L-homocysteine homocysteinylribohydrolase (EC 3.2.2.9), encoded by CCDG5_RS05510 and CCDG5_RS07655.
- S-Adenosyl-homocysteine + L-Methionine + H+ -> S-Adenosyl-L-methionine + Homocysteine in the cytosol. S-Adenosyl-L-methionine:L-homocysteine S-methyltransferase (EC 2.1.1.10), no gene assigned.
- H2S + O-Acetyl-L-homoserine -> Acetate + Homocysteine in the cytosol. O-acetyl-L-homoserine:hydrogen sulfide S-(3-amino-3-carboxypropyl)transferase (EC 2.5.1.49, 4.2.99.10), encoded by CCDG5_RS04115 and CCDG5_RS03110 and CCDG5_RS04170.
- H2S2O3 + O-Acetyl-L-homoserine + trdrd -> Acetate + H+ + Sulfite + Homocysteine + trdox in the cytosol. O-acetyl-L-homoserine acetate-lyase (L-homocysteine forming), encoded by CCDG5_RS04115 and CCDG5_RS03110 and CCDG5_RS04170.
- Succinyl-CoA + L-Homoserine -> CoA + O-Succinyl-L-homoserine in the cytosol. Succinyl-CoA:L-homoserine O-succinyltransferase (EC 2.3.1.46), encoded by CCDG5_RS00450.

Genes: CCDG5_RS08240, CCDG5_RS05510, CCDG5_RS07655, CCDG5_RS08310, CCDG5_RS08190, CCDG5_RS04115, CCDG5_RS03110, CCDG5_RS04170, CCDG5_RS04140, CCDG5_RS01485, CCDG5_RS02455, CCDG5_RS10000, CCDG5_RS06120, CCDG5_RS01500, CCDG5_RS00450, CCDG5_RS01495